AGORA2 Acinetobacter baumannii NIPH 615: Sulfur metabolism
Organism: Acinetobacter baumannii NIPH 615
8 reactions and 11 genes.

1. Adenosine phosphosulfate reductase (Menaquinol), EC 1.8.4.8
   Menaquinol 8 + Phosphoadenosine phosphosulfate → 2 H+ + Menaquinone 8 + adenosine 3,5-bismonophosphate(4-) + Sulfite  (cytosol)
   Genes: 1217641.3.3442_12.peg

2. AMP,sulfite:(FAD) oxidoreductase, EC 1.8.99.2
   AMP + FAD + 2 H+ + Sulfite ⇌ 5-adenylyl sulfate(2-) + FADH2  (cytosol)
   Genes: F978_RS12525 and F978_RS12530

3. sulfite reductase (NADPH2), EC 1.8.1.2
   5 H+ + 3 NADPH + Sulfite → 3 H2O + Hydrogen sulfide + 3 NADP+  (cytosol)
   Genes: 1217641.3.3514_14.peg

4. Sulfate adenyltransferase, EC 2.7.7.4
   ATP + GTP + H2O + sulfate → 5-adenylyl sulfate(2-) + GDP + phosphate + Diphosphate  (cytosol)
   Genes: F978_RS08915 and F978_RS08920

5. Taurine dioxygenase, EC 1.14.11.17
   2-Oxoglutarate + O2 + Taurine → Aminoacetaldehyde + CO2 + H+ + Sulfite + Succinate  (cytosol)
   Genes: F978_RS11190

6. FMN-dependent monooxygenase taurine
   Reduced FMN + O2 + Taurine → Aminoacetaldehyde + FMN + H2O + H+ + Sulfite  (cytosol)
   Genes: F978_RS20255

7. AMP,sulfite:thioredoxin-disulfide oxidoreductase(adenosine-5-phosphosulfate-forming), EC 1.8.4.10
   H2O + Phosphoadenosine phosphosulfate + Reduced thioredoxin → AMP + 2 H+ + phosphate + Sulfite + Oxidized thioredoxin  (cytosol)
   Genes: F978_RS17740 and F978_RS17740

8. Thioredoxin reductase (EC 1.8.1.9)
   H+ + NADPH + Oxidized thioredoxin ⇌ NADP+ + Reduced thioredoxin  (cytosol)
   Genes: F978_RS14875 or F978_RS08210